Methionine and cysteine metabolism in Acinetobacter lwoffii WJ10621
Subsystem of AGORA 1.03 Acinetobacter lwoffii WJ10621, a genome-scale metabolic model of Acinetobacter lwoffii WJ10621. It holds 20 reactions and 24 genes.

1. Adenosylhomocysteinase
   S-Adenosyl-L-homocysteine + H2O ⇌ Adenosine + L-homocysteine  (cytosol)
   Genes: g.23426.CDS.750 or (g.23426.CDS.221 or g.23426.CDS.708)

2. O-Acetyl-L-homoserine acetate-lyase
   O-Acetyl-L-homoserine + Reduced thioredoxin + thiosulfate(2-) ⇌ acetate + H+ + L-homocysteine + Sulfite + Oxidized thioredoxin  (cytosol)
   Genes: 1046625.3.peg.2439 or 1046625.3.peg.526

3. cysteine synthase (Thiosulfate)
   O-Acetyl-L-serine + Reduced thioredoxin + thiosulfate(2-) ⇌ acetate + L-cysteine + H+ + Sulfite + Oxidized thioredoxin  (cytosol)
   Genes: 1046625.3.peg.1514 or 1046625.3.peg.380

4. Cysteine Desulfhydrase, EC 4.4.1.1, 4.4.1.28, 4.4.1.8
   L-cysteine + H2O → Hydrogen sulfide + Ammonium + pyruvate  (cytosol)
   Genes: g.23426.CDS.1949

5. O-acetylhomoserine (thiol)-lyase, EC 2.5.1.49
   O-Acetyl-L-homoserine + Hydrogen sulfide → acetate + H+ + L-homocysteine  (cytosol)
   Genes: 1046625.3.peg.2439 or 1046625.3.peg.526

6. Cystathionine Beta-Synthase, EC 4.2.1.22
   L-homocysteine + L-serine → L-cystathionine + H2O  (cytosol)

7. Cystathionine G-Lyase, EC 4.4.1.1
   L-cystathionine + H2O → 2-Oxobutanoate + L-cysteine + Ammonium  (cytosol)

8. cystathionine b-lyase, EC 4.4.1.8
   L-cystathionine + H2O → L-homocysteine + Ammonium + pyruvate  (cytosol)
   Genes: 1046625.3.peg.2312

9. Methionine Synthase, EC 2.1.1.13
   5-Methyltetrahydrofolate + L-homocysteine → H+ + L-methionine + 5,6,7,8-Tetrahydrofolate  (cytosol)
   Genes: 1046625.3.peg.1972

10. Methionine Adenosyltransferase, EC 2.5.1.6
   ATP + H2O + L-methionine → S-Adenosyl-L-methionine + phosphate + Diphosphate  (cytosol)
   Genes: g.23426.CDS.579

11. cysteine synthase, EC 2.5.1.47, 2.5.1.65
   O-Acetyl-L-serine + Hydrogen sulfide → acetate + L-cysteine + H+  (cytosol)
   Genes: 1046625.3.peg.1514 or 1046625.3.peg.380

12. O-succinylhomoserine lyase (H2S), irreversible, EC 2.5.1.-, 2.5.1.48
   Hydrogen sulfide + O-Succinyl-L-homoserine → H+ + L-homocysteine + Succinate  (cytosol)
   Genes: g.23426.CDS.2184 or g.23426.CDS.309

13. sulfite reductase (NADPH2), EC 1.8.1.2
   3 H2O + Hydrogen sulfide + 3 NADP+ ⇌ 5 H+ + 3 NADPH + Sulfite  (cytosol)
   Genes: unknown gene and (g.23426.CDS.1058 or g.23426.CDS.3043)

14. S-adenosylhomocysteine nucleosidase reversible, EC 3.2.2.9
   S-Adenosyl-L-homocysteine + H2O ⇌ Adenine + S-Ribosyl-L-homocysteine  (cytosol)
   Genes: g.23426.CDS.2872 and g.23426.CDS.2872

15. S-ribosylhomocysteine cleavage enzyme, EC 4.4.1.21
   S-Ribosyl-L-homocysteine → 4,5-dihydroxy-2,3-pentanedione + L-homocysteine  (cytosol)

16. homoserine O-trans-acetylase, EC 2.3.1.31
   Acetyl-CoA + L-homoserine ⇌ O-Acetyl-L-homoserine + CoA  (cytosol)
   Genes: 1046625.3.peg.1465

17. 3-Mercaptolactate:NAD+ Oxidoreductase
   3-Mercaptolactate + NAD+ ⇌ H+ + 3-mercaptopyruvate + NADH  (cytosol)
   Genes: g.23426.CDS.1823 or g.23426.CDS.631

18. 3-Mercaptopyruvate Sulfurtransferase, EC 2.8.1.2
   hydrogen cyanide + 3-mercaptopyruvate → H+ + pyruvate + thiocyanate  (cytosol)
   Genes: g.23426.CDS.1519 or g.23426.CDS.732

19. RE3009C
   Phosphoadenosine phosphosulfate + Reduced thioredoxin → 2 H+ + adenosine 3,5-bismonophosphate(4-) + Sulfite + Oxidized thioredoxin  (cytosol)
   Genes: g.23426.CDS.1700 and g.23426.CDS.1700

20. Serine acetyltransferase (EC 2.3.1.30)
   Acetyl-CoA + L-serine → O-Acetyl-L-serine + CoA  (cytosol)
   Genes: 1046625.3.peg.1099 or 1046625.3.peg.931

Genes: g.23426.CDS.750, g.23426.CDS.221, g.23426.CDS.708, g.23426.CDS.2872, 1046625.3.peg.2439, 1046625.3.peg.526, g.23426.CDS.1949, 1046625.3.peg.1514, 1046625.3.peg.380, 1046625.3.peg.2312, 1046625.3.peg.1465, g.23426.CDS.1823, g.23426.CDS.631, g.23426.CDS.1519, g.23426.CDS.732, g.23426.CDS.579, 1046625.3.peg.1972, g.23426.CDS.1700, 1046625.3.peg.1099, 1046625.3.peg.931, g.23426.CDS.2184, g.23426.CDS.309, g.23426.CDS.1058, g.23426.CDS.3043